Xenobiotic tolerance in an organism or community that the file does not name
Subsystem of SRR9220424.asm1 (Gibbons-Lab/2021_microbiome_course_data), a genome-scale metabolic model of an organism or community that the file does not name. It holds 10 reactions and 2 genes.
The model file names no subsystems; reactions are grouped by the subsystem or pathway that their identifiers have in BiGG, VMH, KEGG or MetaCyc, so a group may be only a fragment of its pathway.

1. TNT nitroreductase 4 Hydroxylamino 2 6 dinitrotoluene (TNTR1)
   H+ + 2 NADPH + 2 4 6 Trinitrotoluene -> 4 Hydroxylamino 2 6 dinitrotoluene + H2O + 2 NADP+  (cytosol)
   Genes: k79_21_24 or k79_394_11

2. 2 4 6 dinitrotoluene meisenheimer dihydrideTNT derived hydroxylamines condensation (TNTHAC1)
   4 Hydroxylamino 2 6 dinitrotoluene + 2 4 6 trinitrotoluene Meisenheimer dihydride complex -> N N bis 3 5 dinitrotolyl amine + H2O + Nitrite  (cytosol)
   Genes: none (spontaneous)

3. N N bis 3 5 dinitrotolyl  amine extrusion pump (DNTAep)
   N N bis 3 5 dinitrotolyl amine [cytosol] + H+ [periplasm] -> N N bis 3 5 dinitrotolyl amine [extracellular space] + H+ [cytosol]

4. TNT nitroreductase 4 Hydroxylamino 2 6 dinitrotoluene (TNTR1x)
   H+ + 2 NADH + 2 4 6 Trinitrotoluene -> 4 Hydroxylamino 2 6 dinitrotoluene + H2O + 2 NAD+  (cytosol)
   Genes: k79_394_11

5. TNT nitroreductase 2 Hydroxylamino 4 6 dinitrotoluene (TNTR2)
   H+ + 2 NADPH + 2 4 6 Trinitrotoluene -> 2 Hydroxylamino 4 6 dinitrotoluene + H2O + 2 NADP+  (cytosol)
   Genes: k79_21_24 or k79_394_11

6. 2 4 6 dinitrotoluene meisenheimer dihydrideTNT derived hydroxylamines condensation (TNTHAC2)
   2 Hydroxylamino 4 6 dinitrotoluene + 2 4 6 trinitrotoluene Meisenheimer dihydride complex -> N 2 methyl 3 5 dinitrophenyl 4 methyl 3 5 dinitroaniline + H2O + Nitrite  (cytosol)
   Genes: none (spontaneous)

7. N  2 methyl 3 5 dinitrophenyl  4 methyl 3 5 dinitroaniline extrusion pump (MDNTHAep)
   N 2 methyl 3 5 dinitrophenyl 4 methyl 3 5 dinitroaniline [cytosol] + H+ [periplasm] -> N 2 methyl 3 5 dinitrophenyl 4 methyl 3 5 dinitroaniline [extracellular space] + H+ [cytosol]

8. TNT nitroreductase 2 Hydroxylamino 4 6 dinitrotoluene (TNTR2x)
   H+ + 2 NADH + 2 4 6 Trinitrotoluene -> 2 Hydroxylamino 4 6 dinitrotoluene + H2O + 2 NAD+  (cytosol)
   Genes: k79_394_11

9. TNT nitroreductase Meisenheimer monohydride complex forming (TNTR3)
   H+ + NADPH + 2 2 4 6 Trinitrotoluene -> NADP+ + 2 2 4 6 Trinitrotoluene Meisenheimer monohydride complex  (cytosol)
   Genes: k79_21_24

10. TNT nitroreductase Meisenheimer dihydride complex forming (TNTR4)
   H+ + NADPH + 2 2 4 6 Trinitrotoluene Meisenheimer monohydride complex -> NADP+ + 2 2 4 6 trinitrotoluene Meisenheimer dihydride complex  (cytosol)
   Genes: k79_21_24